Thiamine metabolism in Yersinia rohdei ATCC 43380
Subsystem of AGORA 1.03 Yersinia rohdei ATCC 43380, a genome-scale metabolic model of Yersinia rohdei ATCC 43380. It holds 10 reactions and 9 genes.

reaction | equation | compartment | EC | gene rule | PMID
4-amino-5-hydroxymethyl-2-methylpyrimidine synthetase | 5-amino-1-(5-phospho-D-ribosyl)imidazole + H2O → 4-Amino-5-hydroxymethyl-2-methylpyrimidine + glycolaldehyde + 0.5 O2 + phosphate | cytosol | - | g.2092.peg.2378 | -
hydroxymethylpyrimidine kinase (ATP) | 4-Amino-5-hydroxymethyl-2-methylpyrimidine + ATP → 4-Amino-2-methyl-5-phosphomethylpyrimidine + ADP + H+ | cytosol | 2.7.1.49 | 527004.3.peg.3260 | -
phosphomethylpyrimidine kinase | 4-Amino-2-methyl-5-phosphomethylpyrimidine + ATP → 2-Methyl-4-amino-5-hydroxymethylpyrimidine diphosphate + ADP | cytosol | 2.7.4.7 | 527004.3.peg.3260 | -
thiamine-phosphate diphosphorylase | 2-Methyl-4-amino-5-hydroxymethylpyrimidine diphosphate + 4-Methyl-5-(2-phosphoethyl)-thiazole + H+ → Diphosphate + Thiamin monophosphate | cytosol | 2.5.1.3 | 527004.3.peg.3592 | -
thiamine-phosphate kinase | ATP + Thiamin monophosphate → ADP + Thiamine diphosphate | cytosol | 2.7.4.16 | g.2092.peg.2243 | -
4-amino-2-methyl-5-phosphomethylpyrimidine synthetase | 5-amino-1-(5-phospho-D-ribosyl)imidazole + H2O + NAD+ → 4-Amino-2-methyl-5-phosphomethylpyrimidine + 2 Formate + 3 H+ + NADH | cytosol | - | 527004.3.peg.3593 | -
thiazole phosphate synthesis | ATP + L-cysteine + 1-deoxy-D-xylulose 5-phosphate + L-tyrosine → 4-Hydroxy-benzyl alcohol + 4-Methyl-5-(2-phosphoethyl)-thiazole + L-alanine + AMP + CO2 + H2O + H+ + Diphosphate | cytosol | - | 527004.3.peg.3589 | -
thiamine kinase | ATP + Thiamin → ADP + H+ + Thiamin monophosphate | cytosol | 2.7.1.89 | g.2092.peg.2259 | -
thiaminase | H2O + Thiamin → 4-Amino-5-hydroxymethyl-2-methylpyrimidine + 4-Methyl-5-(2-hydroxyethyl)-thiazole + H+ | cytosol | 3.5.99.2 | g.2092.peg.2475 | -
hydroxyethylthiazole kinase | 4-Methyl-5-(2-hydroxyethyl)-thiazole + ATP → 4-Methyl-5-(2-phosphoethyl)-thiazole + ADP + H+ | cytosol | 2.7.1.50 | g.2092.peg.3534 | -

Genes: g.2092.peg.2378, 527004.3.peg.3593, g.2092.peg.3534, 527004.3.peg.3260, 527004.3.peg.3589, g.2092.peg.2259, g.2092.peg.2475, g.2092.peg.2243, 527004.3.peg.3592